# Cardiolipin Biosynthesis CL(i-12:0/a-17:0/i-18:0/18:2(9Z,11Z)) (SMP0050307, PW051215)

Organism: Homo sapiens
Category: Disease

## Steps
1. NADH + Dihydroxyacetone phosphate + Hydrogen Ion => NAD + Glycerol 3-phosphate; catalyst: Glycerol-3-phosphate dehydrogenase [NAD(+)], cytoplasmic (GPD1)
2. Isododecanoyl-CoA + Glycerol 3-phosphate => Coenzyme A + LPA(i-12:0/0:0); catalyst: Glycerol-3-phosphate acyltransferase 1, mitochondrial (GPAM)
3. LPA(i-12:0/0:0) + Anteisoheptadecanoyl-CoA => Coenzyme A + PA(i-12:0/a-17:0); catalyst: 1-acyl-sn-glycerol-3-phosphate acyltransferase epsilon (AGPAT5)
4. Cytidine triphosphate + PA(i-12:0/a-17:0) => CDP-DG(i-12:0/a-17:0) + Pyrophosphate; catalyst: Phosphatidate cytidylyltransferase 2 (CDS2); EC 2.7.7.41
5. CDP-DG(i-12:0/a-17:0) + Glycerol 3-phosphate => Cytidine monophosphate + PGP(i-12:0/a-17:0); catalyst: CDP-diacylglycerol--glycerol-3-phosphate 3-phosphatidyltransferase, mitochondrial (PGS1); EC 2.7.8.5
6. Water + PGP(i-12:0/a-17:0) => Phosphate + PG(i-12:0/a-17:0); catalyst: Phosphatidylglycerophosphatase and protein-tyrosine phosphatase 1 (PTPMT1)
7. CDP-DG(i-18:0/18:2(9Z,11Z)) + PG(i-12:0/a-17:0) => Cytidine monophosphate + CL(i-12:0/a-17:0/i-18:0/18:2(9Z,11Z)); catalyst: Cardiolipin synthase (CRLS1)

## Linked pathways
Glycolysis via Dihydroxyacetone phosphate

## Proteins
Phosphatidate cytidylyltransferase 2 (CDS2, O95674); Cardiolipin synthase (CRLS1, Q9UJA2); CDP-diacylglycerol--glycerol-3-phosphate 3-phosphatidyltransferase, mitochondrial (PGS1, Q32NB8); Glycerol-3-phosphate acyltransferase 1, mitochondrial (GPAM, Q9HCL2); Glycerol-3-phosphate dehydrogenase [NAD(+)], cytoplasmic (GPD1, P21695); Phosphatidylglycerophosphatase and protein-tyrosine phosphatase 1 (PTPMT1, Q8WUK0); 1-acyl-sn-glycerol-3-phosphate acyltransferase epsilon (AGPAT5, Q9NUQ2)

## Metabolites
Anteisoheptadecanoyl-CoA; CDP-DG(i-12:0/a-17:0); CDP-DG(i-18:0/18:2(9Z,11Z)); CL(i-12:0/a-17:0/i-18:0/18:2(9Z,11Z)); Coenzyme A; Cytidine monophosphate; Cytidine triphosphate; Dihydroxyacetone phosphate; Glycerol 3-phosphate; Hydrogen Ion; Isododecanoyl-CoA; LPA(i-12:0/0:0); NAD; NADH; PA(i-12:0/a-17:0); PG(i-12:0/a-17:0); PGP(i-12:0/a-17:0); Phosphate; Pyrophosphate; Water

## Summary
Cardiolipin (CL) is an important component of the inner mitochondrial membrane where it constitutes about 20% of the total lipid composition. It is essential for the optimal function of numerous enzymes that are involved in mitochondrial energy metabolism. (Wikipedia) Cardiolipin biosynthesis occurs mainly in the mitochondria, but there also exists an alternative synthesis route for CDP-diacylglycerol that takes place in the endoplasmic reticulum. This second route may supplement this pathway. All membrane-localized enzymes are coloured dark green in the image. First, dihydroxyacetone phosphate (or glycerone phosphate) from glycolysis is used by the cytosolic enzyme glycerol-3-phosphate dehydrogenase [NAD(+)] to synthesize sn-glycerol 3-phosphate. Second, the mitochondrial outer membrane enzyme glycerol-3-phosphate acyltransferase esterifies an acyl-group to the sn-1 position of sn-glycerol 3-phosphate to form 1-acyl-sn-glycerol 3-phosphate (lysophosphatidic acid or LPA). Third, the enzyme 1-acyl-sn-glycerol-3-phosphate acyltransferase converts LPA into phosphatidic acid (PA or 1,2-diacyl-sn-glycerol 3-phosphate) by esterifying an acyl-group to the sn-2 position of the glycerol backbone. PA is then transferred to the inner mitochondrial membrane to continue cardiolipin synthesis. Fourth, magnesium-dependent phosphatidate cytidylyltransferase catalyzes the conversion of PA into CDP-diacylglycerol. Fifth, CDP-diacylglycerol--glycerol-3-phosphate 3-phosphatidyltransferase synthesizes phosphatidylglycerophosphate (PGP). Sixth, phosphatidylglycerophosphatase and protein-tyrosine phosphatase dephosphorylates PGP to form phosphatidylglycerol (PG). Last, cardiolipin synthase catalyzes the synthesis of cardiolipin by transferring a phosphatidyl group from a second CDP-diacylglycerol to PG. It requires a divalent metal cation cofactor. Newly synthesized cardiolipins undergo remodeling, a process carried out by the enzyme tafazzin. A mutated tafazzin gene disrupts this post-synthetic remodeling and causes Barth syndrome (BTHS), an X-linked human disease (PMID: 16973164). BTHS patients seem to lack acyl specificity and consequently, many potential cardiolipin species can exist (PMID: 16226238).

## References
PMID 16678169, PMID 21173190, PMID 22409430, PMID 18238778, PMID 16460752, PMID 24549054, PMID 7772607, PMID 14702039, PMID 17974005